Bacterial chemotaxis - Pseudomonas monteilii SB3101
KEGG pathway pmot02030
Organism: Pseudomonas monteilii SB3101 (Prokaryotes > Bacteria > other Gammaproteobacteria > Pseudomonas)
Derived from the reference map by orthology, which does not show that the pathway is active here.
Class: Cellular Processes > Cell motility

Chemotaxis is the process by which cells sense chemical gradients in their environment and then move towards more favorable conditions. In chemotaxis, events at the receptors control autophosphorylation of the CheA histidine kinase, and the phosphohistidine is the substrate for the response regulator CheY, which catalyzes the transfer of the phosphoryl group to a conserved aspartate. The resulting CheY-P can interact with the switch mechanism in the motor. This interaction causes a change in behavior, such as in direction or speed of rotation of flagella.

Interactions and regulation (reference wiring, genes placed by orthology)
- Key: -> activation, -| inhibition, => induced expression, =| repressed expression, --- binding, -+- dissociation, ..> indirect effect, -/- lost interaction, ... state change.
- X970_17635 [cheA] -> X970_17645 [cheY]; X970_15190 [cheB] group (X970_15190 [cheB], X970_17630 [cheB], X970_09915 [cheBR], X970_12505 [cheBR]); X970_02530 [cheV]/X970_06510 [cheV]/X970_17875 [cheV] (phosphorylation)
- X970_15190 [cheB] group -> X970_01225 [mcp] group (X970_01225 [mcp], X970_01340 [mcp], X970_02380 [mcp], X970_05220 [mcp], X970_06450 [mcp], X970_07135 [mcp], X970_08875 [mcp], X970_11360 [mcp], X970_13465 [mcp], X970_14285 [mcp], X970_19130 [mcp], X970_19535 [mcp], X970_20725 [mcp], X970_21750 [mcp], X970_23655 [mcp], X970_27400 [mcp], X970_27415 [mcp]); X970_06405 [aer]/X970_07175 [aer]/X970_18505 [aer] (demethylation, inhibition)
- X970_06405 [aer]/X970_07175 [aer]/X970_18505 [aer] -> the complex of X970_17605 [cheW]/X970_17610 [cheW] + X970_17635 [cheA]
- X970_01225 [mcp] group -> the complex of X970_17605 [cheW]/X970_17610 [cheW] + X970_17635 [cheA]
- X970_17645 [cheY] ..> the complex of fliN + X970_17700 [fliM] + fliG
- the complex of fliN + X970_17700 [fliM] + fliG ..> the complex of motC/X970_23085 [motA] + X970_17620 [motB]/X970_23080 [motB]
- X970_15195 [cheR] group (X970_15195 [cheR], X970_17870 [cheR], X970_09915 [cheBR], X970_12505 [cheBR]) -> X970_01225 [mcp] group; X970_06405 [aer]/X970_07175 [aer]/X970_18505 [aer] (methylation, inhibition)
- X970_17640 [cheZ] -| X970_17645 [cheY] (dephosphorylation)
- fliN -| X970_17645 [cheY] (dephosphorylation)
- D-Ribose -> X970_08050 [rbsB]/X970_09215 [rbsB]
- Dipeptide -> X970_02955 [dppA] group (X970_02955 [dppA], X970_02965 [dppA], X970_02970 [dppA], X970_25005 [dppA])

Genes
- X970_01225: methyl-accepting chemotaxis protein [K03406]
- X970_01340: chemotaxis protein [K03406]
- X970_02380: chemotaxis protein [K03406]
- X970_05220: chemotaxis protein [K03406]
- X970_06450: methyl-accepting chemotaxis protein [K03406]
- X970_07135: chemotaxis protein [K03406]
- X970_08875: chemotaxis protein [K03406]
- X970_11360: methyl-accepting chemotaxis protein [K03406]
- X970_13465: pili assembly chaperone [K03406]
- X970_14285: methyl-accepting chemotaxis protein [K03406]
- X970_19130: methyl-accepting chemotaxis protein [K03406]
- X970_19535: methyl-accepting chemotaxis protein [K03406]
- X970_20725: chemotaxis protein [K03406]
- X970_21750: methyl-accepting chemotaxis protein [K03406]
- X970_23655: methyl-accepting chemotaxis protein [K03406]
- X970_27400: methyl-accepting chemotaxis protein [K03406]
- X970_27415: chemotaxis protein [K03406]
- X970_06405: chemotaxis protein [K03776]
- X970_07175: chemotaxis protein [K03776]
- X970_18505: chemotaxis protein [K03776]
- X970_08050: LacI family transcriptional regulator [K10439]
- X970_09215: sugar ABC transporter substrate-binding protein [K10439]
- X970_02955: peptide ABC transporter substrate-binding protein [K12368]
- X970_02965: ABC transporter [K12368]
- X970_02970: ABC transporter [K12368]
- X970_25005: peptide ABC transporter substrate-binding protein [K12368]
- X970_17635: chemotaxis protein CheA [K03407; EC 2.7.13.3]
- X970_17605: chemotaxis protein CheW [K03408]
- X970_17610: chemotaxis protein CheW [K03408]
- X970_17645: chemotaxis protein CheY [K03413]
- X970_17640: protein phosphatase [K03414]
- X970_15190: chemotaxis protein CheB [K03412; EC 3.1.1.61, 3.5.1.44]
- X970_17630: chemotaxis protein CheY [K03412; EC 3.1.1.61, 3.5.1.44]
- X970_09915: chemotaxis protein [K13924; EC 2.1.1.80, 3.1.1.61]
- X970_12505: chemotaxis protein [K13924; EC 2.1.1.80, 3.1.1.61]
- X970_02530: chemotaxis protein CheW [K03415]
- X970_06510: chemotaxis protein CheW [K03415]
- X970_17875: chemotaxis protein CheW [K03415]
- X970_15195: chemotaxis protein CheR [K00575; EC 2.1.1.80]
- X970_17870: chemotaxis protein CheR [K00575; EC 2.1.1.80]
- fliG (X970_17745): flagellar motor switch protein FliG [K02410]
- X970_17700: flagellar motor switch protein FliM [K02416]
- fliN (X970_17695): flagellar motor switch protein FliN [K02417]
- motC (X970_17625): flagellar motor protein [K02556]
- X970_23085: flagellar motor protein MotA [K02556]
- X970_17620: flagellar motor protein MotD [K02557]
- X970_23080: flagellar motor protein MotB [K02557]
